filtered-Reactions.tbl (DriesClose/Validation-PaRMMoSaHN): L-lysine biosynthesis III
Organism: an organism or community that the file does not name
6 reactions and 5 genes.

reaction | equation | compartment | EC | gene rule | PMID
rxn00313_c0: meso-2,6-diaminoheptanedioate carboxy-lyase (L-lysine-forming) | H+ + meso-2,6-Diaminopimelate → CO2 + L-Lysine | cytosol | 4.1.1.20 | KDHFCO_06175 | -
rxn00337_c0: ATP:L-aspartate 4-phosphotransferase | ATP + L-Aspartate ⇌ ADP + 4-Phospho-L-aspartate | cytosol | 2.7.2.4 | KDHFCO_09420 | -
rxn01643_c0: L-Aspartate-4-semialdehyde:NADP+ oxidoreductase (phosphorylating) | Phosphate + NADP + L-Aspartate4-semialdehyde ⇌ H+ + NADPH + 4-Phospho-L-aspartate | cytosol | 1.2.1.11 | KDHFCO_04565 | -
rxn01644_c0: L-Aspartate-4-semialdehyde hydro-lyase (adding pyruvate and cyclizing) | Pyruvate + L-Aspartate4-semialdehyde → H2O + H+ + (2S,4S)-4-Hydroxy-2,3,4,5-tetrahydrodipicolinate | cytosol | 4.3.3.7, 4.2.1.52 | KDHFCO_04580 | -
rxn02928_c0: 2,3,4,5-Tetrahydrodipicolinate:NAD+ oxidoreductase | H+ + NADH + (2S,4S)-4-Hydroxy-2,3,4,5-tetrahydrodipicolinate → H2O + NAD + tetrahydrodipicolinate | cytosol | 1.17.1.8, 1.3.1.26 | KDHFCO_04920 | -
rxn02929_c0: 2,3,4,5-Tetrahydrodipicolinate:NADP+ oxidoreductase | H+ + NADPH + (2S,4S)-4-Hydroxy-2,3,4,5-tetrahydrodipicolinate → H2O + NADP + tetrahydrodipicolinate | cytosol | 1.17.1.8, 1.3.1.26 | KDHFCO_04920 | -

Genes: KDHFCO_06175, KDHFCO_09420, KDHFCO_04565, KDHFCO_04580, KDHFCO_04920